inosine-5'-phosphate biosynthesis I in Pseudomonas putida KT2440
Subsystem of RA10 (SystemsBioinformatics/pub-data), a genome-scale metabolic model of Pseudomonas putida KT2440. It holds 5 reactions and 4 genes.

reaction | equation | compartment | EC | gene rule | PMID
IMPCYCLOHYDROLASE-RXN: IMP cyclohydrolase;inosine monophosphate cyclohydrolase | IMP + H2O <-> 5-formamido-1-(5-phospho-D-ribosyl)-imidazole-4-carboxamide | system | 3.5.4.10 | PP_4822 | -
AICARTRANSFORM-RXN: phosphoribosylaminoimidazolecarboxamide formyltransferase;aminoimidazole carboxamide ribonucleotide formyltransferase;AICAR transformylase | 5-amino-1-(5-phospho-D-ribosyl)imidazole-4-carboxamide + FORMYL-THF-GLU-N <-> 5-formamido-1-(5-phospho-D-ribosyl)-imidazole-4-carboxamide + H4PteGlun | system | 2.1.2.3 | PP_4822 | -
RXN0-743: N5-carboxyaminoimidazole ribonucleotide mutase | N5-carboxyaminoimidazole ribonucleotide -> 5-amino-1-(5-phospho-D-ribosyl)imidazole-4-carboxylate | system | 5.4.99.18 | PP_5336 | 8117684
SAICARSYN-RXN: phosphoribosylaminoimidazole-succinocarboxamide synthase;phosphoribosylamidoimidazole-succinocarboxamide synthetase | ATP + L-aspartate + 5-amino-1-(5-phospho-D-ribosyl)imidazole-4-carboxylate -> ADP + 5'-phosphoribosyl-4-(N-succinocarboxamide)-5-aminoimidazole + H+ + phosphate | system | 6.3.2.6 | PP_1240 | -
AICARSYN-RXN: 5'-phosphoribosyl-4-(N-succinocarboxamide)-5-aminoimidazole lyase;adenylosuccinate lyase;SAICAR lyase | 5'-phosphoribosyl-4-(N-succinocarboxamide)-5-aminoimidazole <-> 5-amino-1-(5-phospho-D-ribosyl)imidazole-4-carboxamide + fumarate | system | 4.3.2.2 | PP_4016 | -